Lactobacillus plantarum WHE 92 (Tjmoutinho/Lactobacillus): Atrazine degradation
Organism: Lactiplantibacillus plantarum WHE 92
4 reactions and 3 genes.
The model file names no subsystems; reactions are grouped by the subsystem or pathway that their identifiers have in BiGG, VMH, KEGG or MetaCyc, so a group may be only a fragment of its pathway.

- H2O + H+ + Cyromazine <=> NH3 + N-Cyclopropylammeline in the cytosol. rxn04779 (EC 3.5.4.-), encoded by 1390373_._4_._peg_._2827.
- H2O + H+ + N-Cyclopropylammeline <=> NH3 + N-Cyclopropylammelide in the cytosol. rxn04780 (EC 3.5.4.-), encoded by 1390373_._4_._peg_._2827.
- H2O + H+ + N-Cyclopropylammelide <=> Cyanuric acid + Cyclopropylamine in the cytosol. rxn04781 (EC 3.5.4.-), encoded by 1390373_._4_._peg_._2827.
- H2O + Biuret <=> NH3 + Allophanate in the cytosol. biuret amidohydrolase (EC 3.5.1.84), encoded by 1390373_._4_._peg_._171 or 1390373_._4_._peg_._2298.